One subsystem of GCF_039521305.1 (pascalaldo/bigg_models_data), a genome-scale metabolic model of an organism or community that the file does not name: 20 reactions and 17 genes.
The model file names no subsystems; reactions are grouped by the subsystem or pathway that their identifiers have in BiGG, VMH, KEGG or MetaCyc, so a group may be only a fragment of its pathway.

1. Acetylornithine deacetylase, EC 3.5.1.14, 3.5.1.16
   N2-Acetyl-L-ornithine + H2O -> Acetate + Ornithine  (cytosol)
   Genes: CLOINNGCF_039521305_18195
   Rhea 15941, 15942; KEGG R00669; MetaNetX MNXR95377

2. Ornithine carbamoyltransferase, EC 2.1.3.3
   Carbamoyl phosphate + Ornithine <-> L-Citrulline + H+ + Phosphate  (cytosol)
   Genes: CLOINNGCF_039521305_02415
   Rhea 19513, 19514; KEGG R01398; MetaNetX MNXR102137

3. Argininosuccinate synthase, EC 6.3.4.5
   L-Aspartate + ATP + L-Citrulline -> AMP + N(omega)-(L-Arginino)succinate + H+ + Diphosphate  (cytosol)
   Genes: CLOINNGCF_039521305_02385
   Rhea 10932, 10933; KEGG R01954; MetaNetX MNXR138060

4. Argininosuccinate lyase, EC 4.3.2.1
   N(omega)-(L-Arginino)succinate <-> L-Arginine + Fumarate  (cytosol)
   Genes: CLOINNGCF_039521305_02390
   Rhea 24020, 24021; KEGG R01086; MetaNetX MNXR138059

5. Acetylornithine transaminase, EC 2.6.1.11
   N2-Acetyl-L-ornithine + 2-Oxoglutarate <-> N-Acetyl-L-glutamate 5-semialdehyde + L-Glutamate  (cytosol)
   Genes: CLOINNGCF_039521305_02410
   Rhea 18049, 18050; KEGG R02283; MetaNetX MNXR95388

6. N-acetyl-g-glutamyl-phosphate reductase, EC 1.2.1.38
   N-Acetyl-L-glutamate 5-semialdehyde + NADP+ + Phosphate <-> N-Acetyl-L-glutamyl 5-phosphate + H+ + NADPH  (cytosol)
   Genes: CLOINNGCF_039521305_02395
   Rhea 21588, 21589; KEGG R03443; MetaNetX MNXR95530

7. N-acetylglutamate synthase, EC 2.3.1.1
   Acetyl-CoA + L-Glutamate -> N-Acetyl-L-glutamate + CoA + H+  (cytosol)
   Genes: CLOINNGCF_039521305_02400
   Rhea 24292, 24293; KEGG R00259; MetaNetX MNXR95259

8. Acetylglutamate kinase, EC 2.7.2.8
   N-Acetyl-L-glutamate + ATP -> N-Acetyl-L-glutamyl 5-phosphate + ADP  (cytosol)
   Genes: CLOINNGCF_039521305_02405
   Rhea 14629, 14630; KEGG R02649; MetaNetX MNXR95256

9. Glutamate 5-kinase, EC 2.7.2.11
   ATP + L-Glutamate -> ADP + L-Glutamate 5-phosphate  (cytosol)
   Genes: CLOINNGCF_039521305_03540
   Rhea 14877, 14878; KEGG R00239; MetaNetX MNXR100277

10. Glutamate-5-semialdehyde dehydrogenase, EC 1.2.1.41
   L-Glutamate 5-phosphate + H+ + NADPH -> L-Glutamate 5-semialdehyde + NADP+ + Phosphate  (cytosol)
   Genes: CLOINNGCF_039521305_03545
   Rhea 19541, 19542; KEGG R03313; MetaNetX MNXR99896

11. L-glutamate 5-semialdehyde dehydratase (spontaneous)
   L-Glutamate 5-semialdehyde -> 1-Pyrroline-5-carboxylate + H2O + H+  (cytosol)
   Genes: none (spontaneous)
   Rhea 28234, 28235; KEGG R03314; MetaNetX MNXR99897

12. Pyrroline-5-carboxylate reductase, EC 1.5.1.2
   1-Pyrroline-5-carboxylate + 2 H+ + NADPH -> NADP+ + L-Proline  (cytosol)
   Genes: CLOINNGCF_039521305_03500 or CLOINNGCF_039521305_06260
   Rhea 14109, 14110; KEGG R01251; MetaNetX MNXR102302

13. Pyrroline-5-carboxylate reductase(nadh), EC 1.5.1.2, 1.5.99.8
   1-Pyrroline-5-carboxylate + 2 H+ + NADH -> NAD+ + L-Proline  (cytosol)
   Genes: CLOINNGCF_039521305_06260
   Rhea 14105, 14106; KEGG R01248; MetaNetX MNXR102303

14. Aminopeptidase (pro-gly)
   H2O + L-Prolinylglycine -> Glycine + L-Proline  (cytosol)
   Genes: CLOINNGCF_039521305_21390
   Rhea 28799, 28800; MetaNetX MNXR95829

15. Carbamoyl-phosphate synthase (glutamine-hydrolysing), EC 6.3.5.5
   2 ATP + L-Glutamine + H2O + Bicarbonate -> 2 ADP + Carbamoyl phosphate + L-Glutamate + 2 H+ + Phosphate  (cytosol)
   Genes: CLOINNGCF_039521305_02380 or (CLOINNGCF_039521305_03905 and CLOINNGCF_039521305_03910)
   Rhea 18633, 18634; KEGG R00575; MetaNetX MNXR96485

16. Putrescine Transaminase, EC 2.6.1.29, 2.6.1.82
   2-Oxoglutarate + Putrescine -> 4-Aminobutanal + L-Glutamate  (cytosol)
   Rhea 23816, 23817; KEGG R01155; MetaNetX MNXR103337

17. Aminobutyraldehyde dehydrogenase, EC 1.2.1.-, 1.2.1.19, 1.2.1.3
   4-Aminobutanal + H2O + NAD+ -> 4-Aminobutanoate + 2 H+ + NADH  (cytosol)
   Genes: CLOINNGCF_039521305_12920
   Rhea 19105, 19106; KEGG R02549; MetaNetX MNXR95191

18. L hydroxyproline reductase  NAD, EC 1.5.1.12, 1.5.1.2
   L 1 Pyrroline 3 hydroxy 5 carboxylate + 2 H+ + NADH -> Trans 4 Hydroxy L proline + NAD+  (cytosol)
   Genes: CLOINNGCF_039521305_06260
   KEGG R03291; MetaNetX MNXR100698

19. L hydroxyproline reductase  NADP, EC 1.5.1.12, 1.5.1.2
   L 1 Pyrroline 3 hydroxy 5 carboxylate + 2 H+ + NADPH <-> Trans 4 Hydroxy L proline + NADP+  (cytosol)
   Genes: CLOINNGCF_039521305_06260
   KEGG R03293; MetaNetX MNXR100699

20. Trans-4-Hydroxy-L-proline:NAD+ 5-oxidoreductase Arginine and proline metabolism EC:1.5.1.2, EC 1.5.1.12
   Trans 4 Hydroxy L proline + NAD+ <-> L 1 Pyrroline 3 hydroxy 5 carboxylate + 2 H+ + NADH  (cytosol)
   Genes: CLOINNGCF_039521305_06260
   KEGG R03291; MetaNetX MNXR100698

Subsystem: Arginine and proline metabolism